Ascorbate and aldarate metabolism in Enterococcus faecium 504
Subsystem of AGORA2 Enterococcus faecium 504, a genome-scale metabolic model of Enterococcus faecium 504, version 2.01. It holds 3 reactions and 6 genes.

1. L-ascorbate 6-phosphate lactonase (ASCBPL), EC 3.1.1.-
   L-ascorbate-6-phosphate + H2O => 3-keto-L-gulonate-6-phosphate + H+  (cytosol)
   Genes: HMPREF1347_RS07360

2. galactarate dehydratase (GALCTD), EC 4.2.1.42
   D-Galactarate => 5-Dehydro-4-deoxy-D-glucarate + H2O  (cytosol)
   Genes: HMPREF1347_RS12850 or HMPREF1347_RS12790 or WP_002377111.1 or WP_002295422.1

3. L-Gulono-1,4-lactone lactonohydrolase (LGCN14LACH)
   L-gulono-1,4-lactone + H2O <=> L-gulonate + H+  (cytosol)
   Genes: WP_002400912.1